Other types of O-glycan biosynthesis in Saccharomyces cerevisiae S288C
Subsystem of ecYeastGEM_HiT (SysBioChalmers/workshops), a genome-scale metabolic model of Saccharomyces cerevisiae S288C. It holds 14 reactions and 13 genes.

1. alpha 1,2-mannosyltransferase (arm)
   beta-D-mannosyldiacetylchitobiosyldiphosphodolichol + GDP-alpha-D-mannose => pmet_r_0192  (Golgi)
   Genes: KTR4 or KTR3 or KRE2 or YUR1 or KTR2 or KTR5 or KTR1 or KTR6

2. alpha 1,2-mannosyltransferase (No1)
   pmet_r_0192 [Golgi] + 3.9179e-06 prot_P38131 [cytoplasm] => alpha-D-mannosyl-beta-D-mannosyldiacetylchitobiosyldiphosphodolichol [Golgi] + GDP [Golgi] + H+ [Golgi]
   Genes: KTR4

3. alpha 1,2-mannosyltransferase (No2)
   pmet_r_0192 [Golgi] + 3.9179e-06 prot_P38130 [cytoplasm] => alpha-D-mannosyl-beta-D-mannosyldiacetylchitobiosyldiphosphodolichol [Golgi] + GDP [Golgi] + H+ [Golgi]
   Genes: KTR3

4. alpha 1,2-mannosyltransferase (No3)
   pmet_r_0192 [Golgi] + 3.9179e-06 prot_P27809 [cytoplasm] => alpha-D-mannosyl-beta-D-mannosyldiacetylchitobiosyldiphosphodolichol [Golgi] + GDP [Golgi] + H+ [Golgi]
   Genes: KRE2

5. alpha 1,2-mannosyltransferase (No4)
   pmet_r_0192 [Golgi] + 3.9179e-06 prot_P26725 [cytoplasm] => alpha-D-mannosyl-beta-D-mannosyldiacetylchitobiosyldiphosphodolichol [Golgi] + GDP [Golgi] + H+ [Golgi]
   Genes: YUR1

6. alpha 1,2-mannosyltransferase (No5)
   pmet_r_0192 [Golgi] + 3.9179e-06 prot_P33550 [cytoplasm] => alpha-D-mannosyl-beta-D-mannosyldiacetylchitobiosyldiphosphodolichol [Golgi] + GDP [Golgi] + H+ [Golgi]
   Genes: KTR2

7. alpha 1,2-mannosyltransferase (No6)
   pmet_r_0192 [Golgi] + 3.9179e-06 prot_P53966 [cytoplasm] => alpha-D-mannosyl-beta-D-mannosyldiacetylchitobiosyldiphosphodolichol [Golgi] + GDP [Golgi] + H+ [Golgi]
   Genes: KTR5

8. alpha 1,2-mannosyltransferase (No7)
   pmet_r_0192 [Golgi] + 3.9179e-06 prot_P27810 [cytoplasm] => alpha-D-mannosyl-beta-D-mannosyldiacetylchitobiosyldiphosphodolichol [Golgi] + GDP [Golgi] + H+ [Golgi]
   Genes: KTR1

9. alpha 1,2-mannosyltransferase (No8)
   pmet_r_0192 [Golgi] + 3.9179e-06 prot_P54070 [cytoplasm] => alpha-D-mannosyl-beta-D-mannosyldiacetylchitobiosyldiphosphodolichol [Golgi] + GDP [Golgi] + H+ [Golgi]
   Genes: KTR6

10. dolichyl-phosphate-mannose--protein mannosyltransferase (arm)
   dolichyl D-mannosyl phosphate => pmet_r_0362  (endoplasmic reticulum)
   Genes: (PMT2 and PMT1) or PMT5 or PMT4 or PMT3

11. dolichyl-phosphate-mannose--protein mannosyltransferase (No1)
   pmet_r_0362 [endoplasmic reticulum] + 0.05176 prot_P31382 [cytoplasm] + 0.05176 prot_P33775 [cytoplasm] => dolichyl phosphate [endoplasmic reticulum] + H+ [endoplasmic reticulum] + mannan [endoplasmic reticulum]
   Genes: PMT2 and PMT1

12. dolichyl-phosphate-mannose--protein mannosyltransferase (No2)
   pmet_r_0362 [endoplasmic reticulum] + 3.91788e-06 prot_P52867 [cytoplasm] => dolichyl phosphate [endoplasmic reticulum] + H+ [endoplasmic reticulum] + mannan [endoplasmic reticulum]
   Genes: PMT5

13. dolichyl-phosphate-mannose--protein mannosyltransferase (No3)
   pmet_r_0362 [endoplasmic reticulum] + 0.05176 prot_P46971 [cytoplasm] => dolichyl phosphate [endoplasmic reticulum] + H+ [endoplasmic reticulum] + mannan [endoplasmic reticulum]
   Genes: PMT4

14. dolichyl-phosphate-mannose--protein mannosyltransferase (No4)
   pmet_r_0362 [endoplasmic reticulum] + 0.05176 prot_P47190 [cytoplasm] => dolichyl phosphate [endoplasmic reticulum] + H+ [endoplasmic reticulum] + mannan [endoplasmic reticulum]
   Genes: PMT3

Genes: KTR4, KTR3, KRE2, YUR1, KTR2, KTR5, KTR1, KTR6, PMT2, PMT1, PMT5, PMT4, PMT3